Cardiolipin Biosynthesis CL(20:2(11Z,14Z)/14:0/18:2(9Z,12Z)/20:3(11Z,14Z,17Z)) (PW230644)

Organism: Homo sapiens
Category: Metabolic

Summary:
Cardiolipin (CL) is an important component of the inner mitochondrial membrane where it constitutes about 20% of the total lipid composition. It is essential for the optimal function of numerous enzymes that are involved in mitochondrial energy metabolism (Wikipedia). Cardiolipin biosynthesis occurs mainly in the mitochondria, but there also exists an alternative synthesis route for CDP-diacylglycerol that takes place in the endoplasmic reticulum. This second route may supplement this pathway. All membrane-localized enzymes are coloured dark green in the image. First, dihydroxyacetone phosphate (or glycerone phosphate) from glycolysis is used by the cytosolic enzyme glycerol-3-phosphate dehydrogenase [NAD(+)] to synthesize sn-glycerol 3-phosphate. Second, the mitochondrial outer membrane enzyme glycerol-3-phosphate acyltransferase esterifies an acyl-group to the sn-1 position of sn-glycerol 3-phosphate to form 1-acyl-sn-glycerol 3-phosphate (lysophosphatidic acid or LPA). Third, the enzyme 1-acyl-sn-glycerol-3-phosphate acyltransferase converts LPA into phosphatidic acid (PA or 1,2-diacyl-sn-glycerol 3-phosphate) by esterifying an acyl-group to the sn-2 position of the glycerol backbone. PA is then transferred to the inner mitochondrial membrane to continue cardiolipin synthesis. Fourth, magnesium-dependent phosphatidate cytidylyltransferase catalyzes the conversion of PA into CDP-diacylglycerol. Fifth, CDP-diacylglycerol--glycerol-3-phosphate 3-phosphatidyltransferase synthesizes phosphatidylglycerophosphate (PGP). Sixth, phosphatidylglycerophosphatase and protein-tyrosine phosphatase dephosphorylates PGP to form phosphatidylglycerol (PG). Last, cardiolipin synthase catalyzes the synthesis of cardiolipin by transferring a phosphatidyl group from a second CDP-diacylglycerol to PG. It requires a divalent metal cation cofactor.

Proteins:
Glycerol-3-phosphate dehydrogenase [NAD(+)], cytoplasmic (GPD1, P21695); 1-Acyl-sn-glycerol-3-phosphate acyltransferase epsilon (AGPAT5, Q9NUQ2); Phosphatidate cytidylyltransferase 2 (CDS2, O95674); CDP-diacylglycerol--glycerol-3-phosphate 3-phosphatidyltransferase, mitochondrial (PGS1, Q32NB8); Phosphatidylglycerophosphatase and protein-tyrosine phosphatase 1 (PTPMT1, Q8WUK0); Cardiolipin synthase (CRLS1, Q9UJA2); Glycerol-3-phosphate acyltransferase

Genes in the diagram:
GPAM

Metabolites:
Coenzyme A; Cytidine monophosphate; Cytidine triphosphate; Dihydroxyacetone phosphate; Eicosadienoyl-CoA; Glycerol 3-phosphate; Hydrogen Ion; LysoPA(20:2(11Z,14Z)/0:0); NAD; NADH; PA(20:2(11Z,14Z)/14:0); PG(16:0/16:0); Phosphate; Pyrophosphate; Tetradecanoyl-CoA ; Water

Reactions among these elements:
1. Dihydroxyacetone phosphate + NADH => Glycerol 3-phosphate + NAD; catalyst: Glycerol-3-phosphate dehydrogenase [NAD(+)], cytoplasmic (GPD1)
2. Eicosadienoyl-CoA + Glycerol 3-phosphate => Coenzyme A + LysoPA(20:2(11Z,14Z)/0:0); catalyst: Glycerol-3-phosphate acyltransferase (GPAM)

References:
PMID 16678169, PMID 21173190, PMID 22409430, PMID 18238778, PMID 16460752